A KEGG organism pathway
Organism: Rhodococcus sp. PAMC28707 (Prokaryotes > Bacteria > Actinomycetota > Rhodococcus)
The steps and any description are KEGG's general ones. This genome's genes are matched to them by orthology.
Only part of this genome's gene assignments is listed here.

Reactions:
* dTDP-glucose => dTDP-4-oxo-6-deoxy-D-glucose. dTDP-glucose <=> dTDP-4-oxo-6-deoxy-D-glucose + H2O (R06513, EC 4.2.1.46). Catalysed by dTDP-glucose 4,6-dehydratase: rfbB (E5720_09410).

The pathway described above: Polyketide sugar unit biosynthesis - Rhodococcus sp. PAMC28707
KEGG pathway rhpc00523
Class: Metabolism > Metabolism of terpenoids and polyketides
